One subsystem of 214675.23.man (O2U/Lepto-Gluc-Metab), a genome-scale metabolic model of an organism or community that the file does not name: 8 reactions and 13 genes.
The model file names no subsystems; reactions are grouped by the subsystem or pathway that their identifiers have in BiGG, VMH, KEGG or MetaCyc, so a group may be only a fragment of its pathway.
Identifiers like mew:MSWAN_2205 are KEGG genes, often of other species, which seem to stand in for this genome's matching genes.

reaction | equation | compartment | EC | gene rule | PMID
Glyoxalase Ii | (R)-S-Lactoylglutathione + H2O <-> GSH + D-Lactate + H+ | cytosol | 3.1.2.6 | mew:MSWAN_2205 or lil:LA_2116 or ccl:Clocl_1669 or efal:FH779_04580 or tni:TVNIR_1685 | -
(R)-S-Lactoylglutathione methylglyoxal-lyase (isomerizing) | (R)-S-Lactoylglutathione <-> GSH + 2-Oxopropanal | cytosol | 4.4.1.5 | lis:LIL_11291 or bjs:MY9_2859 | -
(R)-Lactate:ferricytochrome-c 2-oxidoreductase | 2 Cytochrome c3+ + D-Lactate <-> Pyruvate + 2 H+ + 2 Cytochrome c2+ | cytosol | 1.1.2.4 | rle:RL0959 | -
NTP:pyruvate O2-phosphotransferase | NTP + Pyruvate <-> NDP + Phosphoenolpyruvate + H+ | cytosol | 2.7.1.40 | lil:LB_353 or lil:LA_2924 | -
Malate Dehydrogenase (Oxaloacetate Decarboxylating) (Nadp+) | NADP + L-Malate <-> NADPH + CO2 + Pyruvate | cytosol | 1.1.1.40 | lic:LIC_10160 | -
Acylphosphatase | Acetylphosphate + H2O -> Phosphate + Acetate + H+ | cytosol | 3.6.1.7 | lil:LA_3975 | -
ATP:acetate adenylyltransferase | ATP + Acetate -> Acetyl adenylate + PPi | cytosol | 6.2.1.1 | lic:LIC_13404 | -
Acetyl Adenylate:Coa Acetyltransferase | CoA + Acetyl adenylate <-> AMP + Acetyl-CoA + H+ | cytosol | 6.2.1.1 | lic:LIC_13404 | -

Subsystem: Pyruvate metabolism